Gut microbiome atlas model msp_0882c: Drug metabolism - other enzymes
Organism: Candidatus Gastranaerophilus phascolarctosicola (metagenomic species pangenome msp_0882c)
10 reactions.
The model file names no subsystems; reactions are grouped by the subsystem or pathway that their identifiers have in BiGG, VMH, KEGG or MetaCyc, so a group may be only a fragment of its pathway.

reaction | equation | compartment | EC | gene rule | PMID
5'-deoxy-5-fluorocytidine aminohydrolase | NH3 + Doxifluridine → H2O + H+ + 5'-Deoxy-5-fluorocytidine | cytosol | 3.5.4.5 | - | -
5'-deoxy-5-fluorouridine:phosphate deoxy-alpha-D-ribosyltransferase | Phosphate + H+ + Doxifluridine ⇌ 5-FU + 5-Deoxyribose-1-phosphate | cytosol | 2.4.2.4 | - | -
5-fluorodeoxyuridine:phosphate deoxy-alpha-D-ribosyltransferase | deoxyribose-1-phosphate + 5-FU ⇌ Phosphate + H+ + Floxuridine | cytosol | 2.4.2.4 | - | -
5-fluorouridine monophosphate:diphosphate | PRPP + 5-FU → PPi + 5-Fluorouridine monophosphate | cytosol | 2.4.2.10 | - | -
ATP:5-fluorouridine 5'-phosphotransferase | ATP + 5-Fluorouridine ⇌ ADP + 5-Fluorouridine monophosphate | cytosol | 2.7.1.48 | - | -
6-thioinosine 5'-monophosphate:diphosphate | PRPP + Mercaptopurine ⇌ PPi + 6-Thioinosine 5'-monophosphate | cytosol | 2.4.2.8 | - | -
6-thioinosine 5'-monophosphate:NAD+ oxidoreductase | H2O + NAD + 6-Thioinosine 5'-monophosphate ⇌ NADH + H+ + 6-Thioxanthine 5'-monophosphate | cytosol | 1.1.1.205 | - | -
6-methylthiopurine 5'-monophosphate ribonucleotide:diphosphate | PRPP + 6-Methylmercaptopurine → PPi + 6-Methylthioinosine-5'-monophosphate | cytosol | 2.4.2.8 | - | -
6-thioguanosine monophosphate:diphosphate | PRPP + Thioguanine ⇌ PPi + 6-Thioguanosine monophosphate | cytosol | 2.4.2.8 | - | -
6-thioxanthine 5'-monophosphate:L-glutamine amido-ligase | PPi + AMP + L-Glutamate + H+ + 6-Thioguanosine monophosphate → H2O + ATP + L-Glutamine + 6-Thioxanthine 5'-monophosphate | cytosol | 6.3.5.2 | - | -